L-arginine biosynthesis IV (archaebacteria) in an organism or community that the file does not name
Subsystem of Generated by homology with MetaCyc database (JunGeng/Microbiota-D3), a genome-scale metabolic model of an organism or community that the file does not name. It holds 5 reactions and 7 genes.

1. [LysW]-L-glutamate 5-phosphate reductase (RXN-15006), EC 1.2.1.38
   C-terminal-gamma-(5-phospho-L-glutamyl )-L-glutamate group + NADPH + H+ => C-terminal-gamma-(L-glutamyl 5-semialdehyde)-L-glutamyl group + NADP+ + phosphate  (system)
   Genes: WP_004843316.1

2. carbamoyl phosphate synthase;carbamoyl-phosphate synthetase;carbamoyl phosphate synthetase;glutamine-dependent carbamoyl-phosphate synthase;carbamoyl-phosphate synthase (glutamine-hydrolysing) (CARBPSYN-RXN), EC 6.3.5.5
   2 ATP + L-glutamine + hydrogencarbonate + H2O => 2 ADP + carbamoyl phosphate + L-glutamate + 2 H+ + phosphate  (system)
   Genes: WP_004844592.1 or WP_024852418.1 or WP_024852804.1

3. L-ornithine carbamoyltransferase;ornithine carbamoyltransferase, catabolic (ORNCARBAMTRANSFER-RXN), EC 2.1.3.3
   carbamoyl phosphate + L-ornithine <=> L-citrulline + H+ + phosphate  (system)
   Genes: WP_081741094.1

4. arginosuccinate synthetase;argininosuccinate synthase (ARGSUCCINSYN-RXN), EC 6.3.4.5
   ATP + L-aspartate + L-citrulline => AMP + L-arginino-succinate + diphosphate + H+  (system)
   Genes: WP_022037946.1

5. argininosuccinate lyase;argininosuccinase (ARGSUCCINLYA-RXN), EC 4.3.2.1
   L-arginino-succinate <=> L-arginine + fumarate  (system)
   Genes: WP_024854387.1